Pentose and glucuronate interconversions in Erysipelatoclostridium ramosum (metagenomic species pangenome msp_0153)
Subsystem of Gut microbiome atlas model msp_0153, a genome-scale metabolic model of Erysipelatoclostridium ramosum (metagenomic species pangenome msp_0153). It holds 21 reactions.
The model file names no subsystems; reactions are grouped by the subsystem or pathway that their identifiers have in BiGG, VMH, KEGG or MetaCyc, so a group may be only a fragment of its pathway.

- UTP + Glucose-1-phosphate ⇌ PPi + UDP-glucose in the cytosol. UTP:alpha-D-glucose-1-phosphate uridylyltransferase (EC 2.7.7.9), no gene assigned.
- H2O + 2 NAD + UDP-glucose → 2 NADH + 3 H+ + UDPglucuronate in the cytosol. UDPglucose:NAD+ oxidoreductase (EC 1.1.1.22), no gene assigned.
- UDPglucuronate + ROH ⇌ UDP + Glucuronide in the cytosol. UDPglucuronate beta-D-glucuronosyltransferase (acceptor-unspecific) (EC 2.4.1.17), no gene assigned.
- H2O + Glucuronide → Alcohol + Glucuronate in the cytosol. beta-D-Glucuronoside glucuronosohydrolase (EC 3.2.1.31), no gene assigned.
- Glucuronate ⇌ D-Fructuronate in the cytosol. D-Glucuronate ketol-isomerase (EC 5.3.1.12), no gene assigned.
- NADP + Xylose ⇌ NADPH + H+ + D-Xylonolactone in the cytosol. D-xylose:NADP+ 1-oxidoreductase (EC 1.1.1.179), no gene assigned.
- Xylose ⇌ D-Lyxulose in the cytosol. D-Xylose ketol-isomerase (EC 5.3.1.5), no gene assigned.
- NADPH + H+ + D-Lyxulose → NADP + D-Lyxitol in the cytosol. D-arabinitol:NADP+ oxidoreductase (EC 1.1.1.287), no gene assigned.
- NADP + D-Lyxitol ⇌ NADPH + H+ + D-Ribulose in the cytosol. D-arabinitol:NADP+ oxidoreductase (EC 1.1.1.287), no gene assigned.
- ATP + D-Ribulose → ADP + D-Ribulose5-phosphate in the cytosol. ATP:D-ribulose 5-phosphotransferase (EC 2.7.1.16, 2.7.1.47), no gene assigned.
- D-Altronate → H2O + 2-keto-3-deoxygluconate in the cytosol. D-Altronate hydro-lyase (EC 4.2.1.7), no gene assigned.
- NADH + H+ + 2,5-Diketo-3-deoxy-D-gluconate → NAD + 2-keto-3-deoxygluconate in the cytosol. 2-Dehydro-3-deoxy-D-gluconate:NAD+ 5-oxidoreductase (EC 1.1.1.125, 1.1.1.127), no gene assigned.
- NADH + H+ + L-Arabinose → NAD + L-Lyxitol in the cytosol. L-Arabitol:NAD+ 1-oxidoreductase (EC 1.1.1.21), no gene assigned.
- NADPH + H+ + L-Arabinose → NADP + L-Lyxitol in the cytosol. L-Arabitol:NADP+ 1-oxidoreductase (EC 1.1.1.21), no gene assigned.
- L-Arabinose ⇌ L-Ribulose in the cytosol. L-Arabinose ketol-isomerase (EC 5.3.1.4), no gene assigned.
- ATP + L-Ribulose → ADP + L-ribulose-5-phosphate in the cytosol. ATP:L-ribulose 5-phosphotransferase (EC 2.7.1.16), no gene assigned.
- ATP + L-Lyxulose ⇌ ADP + L-Xylulose 1-phosphate in the cytosol. ATP:L-rhamnulose 1-phosphotransferase (EC 2.7.1.5), no gene assigned.
- L-Xylulose 1-phosphate → Glycerone-phosphate + Glycolaldehyde in the cytosol. L-Xylulose 1-phosphate lactaldehyde-lyase (EC 4.1.2.19), no gene assigned.
- D-Mannonate → H2O + 2-keto-3-deoxygluconate in the cytosol. D-mannonate hydro-lyase (EC 4.2.1.8), no gene assigned.
- H2O + Digalacturonate → 2 D-Galacturonate in the cytosol. rxn05122 (EC 3.2.1.67), no gene assigned.
- D-Galacturonate ⇌ D-Tagaturonate in the cytosol. D-Galacturonate ketol-isomerase (EC 5.3.1.12), no gene assigned.